Organism: Escherichia coli
Category: Metabolite Pathway / Metabolic

Reactions and transport:
1. Dihydroxyacetone phosphate + Hydrogen Ion + NADPH => NADP + Glycerol 3-phosphate; catalyst: glycerol-3-phosphate dehydrogenase (aerobic) (gpsA); EC 1.1.1.94
2. Acyl carrier protein (acpP) + Glycerol 3-phosphate => Acyl carrier protein (acpP) + LPA(18:1(9Z)/0:0); catalyst: Glycerol-3-phosphate acyltransferase (plsB)
3. LPA(18:1(9Z)/0:0) + Stearoyl-CoA => Coenzyme A + DG(19:1(9Z)/18:1(9Z)/0:0); catalyst: 1-acyl-sn-glycerol-3-phosphate acyltransferase (plsC)
4. Cytidine triphosphate + Hydrogen Ion + DG(19:1(9Z)/18:1(9Z)/0:0) => CDP-DG(19:1(9Z)/18:1(9Z)) + Pyrophosphate; catalyst: Phosphatidate cytidylyltransferase (cdsA)
5. CDP-DG(19:1(9Z)/18:1(9Z)) + Glycerol 3-phosphate => Cytidine monophosphate + Hydrogen Ion + PGP(18:1(9Z)/18:1(9Z)); catalyst: CDP-diacylglycerol--glycerol-3-phosphate 3-phosphatidyltransferase (pgsA)
6. CDP-DG(19:1(9Z)/18:1(9Z)) + L-Serine => Cytidine monophosphate + Hydrogen Ion + PS(19:iso/18:1(9Z)); catalyst: CDP-diacylglycerol--serine O-phosphatidyltransferase (pssA)
7. Acyl carrier protein (acpP) + LPA(18:1(9Z)/0:0) => Acyl carrier protein (acpP) + DG(19:1(9Z)/18:1(9Z)/0:0); catalyst: 1-acyl-sn-glycerol-3-phosphate acyltransferase (plsC)
8. Octadecenoyl-CoA (N-C18:1CoA) + Glycerol 3-phosphate => Coenzyme A + LPA(18:1(9Z)/0:0); catalyst: Glycerol-3-phosphate acyltransferase (plsB)
9. Hydrogen ion + PS(15:0/19:iso) => PE(15:0/19:iso) + Carbon dioxide; catalyst: Phosphatidylserine decarboxylase proenzyme (psd)
10. Water + PGP(16:0/16:0) => PG(16:0/16:0) + Phosphate; catalyst: phosphatidylglycerophosphatase (pgpB, pgpA)
11. PG(16:0/16:0) + PE(15:0/19:iso) => Ethanolamine + CL(15:0cyclo/16:0/16:0/19:0cycv8c); catalyst: cardiolipin synthase c (clsC)

Linked pathways:
glycolysis and pyruvate dehydrogenase (SMP00807)

Proteins:
1-acyl-sn-glycerol-3-phosphate acyltransferase (plsC, P26647); Glycerol-3-phosphate dehydrogenase [NAD(P)+] (gpsA, P0A6S7); Phosphatidylglycerophosphatase A (pgpA, P18200); CDP-diacylglycerol--serine O-phosphatidyltransferase (pssA, P23830); Acyl carrier protein (acpP, P0A6A8); Glycerol-3-phosphate acyltransferase (plsB, P0A7A7); CDP-diacylglycerol--glycerol-3-phosphate 3-phosphatidyltransferase (pgsA, P0ABF8); cardiolipin synthase c (clsC, P75919); Phosphatidate cytidylyltransferase (cdsA, P0ABG1); Phosphatidylserine decarboxylase proenzyme (psd, P0A8K1); Phosphatidylglycerophosphatase B (pgpB, P0A924)

Metabolites:
CDP-DG(19:1(9Z)/18:1(9Z)); CL(15:0cyclo/16:0/16:0/19:0cycv8c); Carbon dioxide; Coenzyme A; Cytidine monophosphate; Cytidine triphosphate; DG(19:1(9Z)/18:1(9Z)/0:0); Dihydroxyacetone phosphate; Ethanolamine; Glycerol 3-phosphate; Hydrogen Ion; Hydrogen ion; L-Serine; LPA(18:1(9Z)/0:0); NADP; NADPH; Octadecenoyl-CoA (N-C18:1CoA); PE(15:0/19:iso); PG(16:0/16:0); PGP(16:0/16:0); PGP(18:1(9Z)/18:1(9Z)); PS(15:0/19:iso); PS(19:iso/18:1(9Z)); Phosphate; Pyrophosphate; Stearoyl-CoA; Water

Summary:
Phospholipids are membrane components in E. coli. The major phospholipids of E. coli are phosphatidylethanolamine, phosphatidylglycerol, and cardiolipin. All phospholipids contain sn-glycerol-3-phosphate esterified with fatty acids at the sn-1 and sn-2 positions. The reaction starts from a glycerone phosphate (dihydroxyacetone phosphate) produced in glycolysis. The glycerone phosphate is transformed into an sn-glycerol 3-phosphate (glycerol 3 phosphate) by NADPH-driven glycerol-3-phosphate dehydrogenase. sn-Glycerol 3-phosphate is transformed to a 1-acyl-sn-glycerol 3-phosphate (lysophosphatidic acid). This can be achieved by an sn-glycerol-3-phosphate acyltransferase that interacts either with a long-chain acyl-CoA or with an acyl-[acp]. The 1-acyl-sn-glycerol 3-phosphate is transformed into a 1,2-diacyl-sn-glycerol 3-phosphate (phosphatidic acid) through a 1-acylglycerol-3-phosphate O-acyltransferase. This compound is then converted into a CPD-diacylglycerol through a CTP phosphatidate cytididyltransferase. CPD-diacylglycerol can be transformed either into an L-1-phosphatidylserine or an L-1-phosphatidylglycerol-phosphate through a phosphatidylserine synthase or a phosphatidylglycerophosphate synthase, respectively. The L-1-phosphatidylserine transforms into L-1-phosphatidylethanolamine through a phosphatidylserine decarboxylase. On the other hand, L-1-phosphatidylglycerol-phosphate gets transformed into an L-1-phosphatidyl-glycerol through a phosphatidylglycerophosphatase. These 2 products combine to produce a cardiolipin and an ethanolamine. The L-1 phosphatidyl-glycerol can also interact with cardiolipin synthase resulting in a glycerol and a cardiolipin.

References:
PMID 26443744, PMID 8041620, PMID 9278503, PMID 16738553, PMID 10074094, PMID 6251087, PMID 6997313, PMID 1557036, PMID 2995358, PMID 2002065, PMID 9205837, PMID 3042771, PMID 7610040, PMID 3003065, PMID 8195097, PMID 9097040, PMID 2846511, PMID 8940025

Pathway: Phospholipid Biosynthesis CL(15:0cycw5/16:0/16:0/19:0cycw7) (SMP0001121, PW001105)